S79_minglc_871_04-11-2021 (andreas-wagner-uzh/community-assembly-2022): Chloroalkane and chloroalkene degradation
Organism: an organism or community that the file does not name
3 reactions.
The model file names no subsystems; reactions are grouped by the subsystem or pathway that their identifiers have in BiGG, VMH, KEGG or MetaCyc, so a group may be only a fragment of its pathway.

1. rxn03744
   NADH + O2 + H+ + Ethylene → H2O + NAD + Ethylene oxide  (cytosol)

2. rxn03653
   NAD + CoA + Ethylene oxide → NADH + Acetyl-CoA + H+  (cytosol)

3. rxn04782
   3-Oxopropanoate → CO2 + Acetaldehyde  (cytosol)